Biosynthesis of unsaturated fatty acids in Thermocrinis albus (strain DSM 14484 / JCM 11386 / HI 11/12)
Subsystem of Path2Models BMID000000140281, a genome-scale metabolic model of Thermocrinis albus (strain DSM 14484 / JCM 11386 / HI 11/12). It holds 6 reactions and 5 genes.
The model assigns no subsystems; reactions are grouped by the KEGG pathway of their KEGG reaction, so a group may be only a fragment of its pathway. Arrows are two-way because the pipeline did not curate directions.

1. R07765 (MNXR1839_i), EC 1.3.1.93
   H(+) + NADH(2-) + (2E)-Octadecenoyl-[acp] <-> Octadecanoyl-[acyl-carrier protein] + NAD(+)  (intracellular)
   Genes: Thal_0538
   KEGG R07765

2. R07764 (MNXR148_i), EC 4.2.1.134
   H2O + (2E)-Octadecenoyl-[acp] <-> 3-Hydroxyoctadecanoyl-[acp]  (intracellular)
   Genes: Thal_0981
   KEGG R07764

3. R07763 (MNXR192_i), EC 1.1.1.100
   H(+) + 3-Oxostearoyl-[acp] + NADPH <-> 3-Hydroxyoctadecanoyl-[acp] + NADP(+)  (intracellular)
   Genes: Thal_0648
   KEGG R07763

4. R07759 (MNXR60504_i), EC 1.1.1.-, 1.1.1.211, 1.1.1.330
   H(+) + 3-oxooctadecanoyl-CoA(4-) + NADPH <-> 3-hydroxyoctadecanoyl-CoA(4-) + NADP(+)  (intracellular)
   Genes: Thal_0648
   KEGG R07759

5. R07762 (MNXR36453_i), EC 2.3.1.179, 2.3.1.199, 2.3.1.41
   CO(2) + 3-Oxostearoyl-[acp] + holo-[acyl-carrier protein] <-> carboxyacetyl-[acyl-carrier protein] + palmitoyl-[acyl-carrier protein]  (intracellular)
   Genes: Thal_0097
   KEGG R07762

6. Palmitoyl-CoA hydrolase (MNXR1988_i), EC 3.1.2.2, 3.1.2.22
   H2O + palmitoyl-CoA <-> H(+) + palmitate + CoA  (intracellular)
   Genes: Thal_0366
   KEGG R01274

Genes: Thal_0538, Thal_0981, Thal_0097, Thal_0648, Thal_0366